Peptidoglycan biosynthesis in Vibrio vulnificus (strain YJ016)
Subsystem of Path2Models BMID000000141316, a genome-scale metabolic model of Vibrio vulnificus (strain YJ016). It holds 14 reactions and 21 genes.
The model assigns no subsystems; reactions are grouped by the KEGG pathway of their KEGG reaction, so a group may be only a fragment of its pathway. Arrows are two-way because the pipeline did not curate directions.

reaction | equation | compartment | EC | gene rule | PMID
UDP-N-acetylmuramoyl-L-alanyl-D-glutamyl-meso-2,6-diaminoheptanedioate:D-alanyl-D-alanine ligase(ADP-forming) | H(+) + UDP-N-acetylmuramoyl-L-alanyl-D-glutamyl-6-carboxy-L-lysyl-D-alanyl-D-alanine + ADP + phosphate <=> UDP-N-acetylmuramoyl-L-alanyl-D-gamma-glutamyl-meso-2,6-diaminoheptanedioate(4-) + ATP + D-alanyl-D-alanine | intracellular | 6.3.2.10, 6.3.2.15 | VV0610 or MetaCyc_GJ9W_630_MONOMER | -
D-alanine:D-alanine ligase (ADP-forming) | H(+) + D-alanyl-D-alanine + ADP + phosphate <=> 2 D-alanine zwitterion + ATP | intracellular | 6.3.2.4 | VVA0785 or MetaCyc_GJ9W_4181_MONOMER | -
UDP-N-acetylmuramoyl-L-alanyl-D-glutamyl-L-lysine:alanyl-D-alanine ligase (ADP-forming) | H(+) + ADP + UDP-N-acetyl-alpha-D-muramoyl-L-alanyl-gamma-D-glutamyl-L-lysyl-D-alanyl-D-alanine + phosphate <=> ATP + D-alanyl-D-alanine + UDP-N-acetylmuramoyl-L-alanyl-D-gamma-glutamyl-L-lysine(3-) | intracellular | 6.3.2.10 | VV0610 | -
UDP-N-acetylmuramoyl-L-alanyl-D-glutamate:(L)-meso-2,6-diaminoheptanedioate gamma-ligase (ADP-forming) | H(+) + UDP-N-acetylmuramoyl-L-alanyl-D-gamma-glutamyl-meso-2,6-diaminoheptanedioate(4-) + ADP + phosphate <=> ATP + meso-2,6-diaminopimelic acid dizwitterion + UDP-N-acetylmuramoyl-L-alanyl-D-glutamate(4-) | intracellular | 6.3.2.13 | VV0609 or MetaCyc_GJ9W_629_MONOMER | -
UDP-N-acetylmuramoyl-L-alanine:D-glutamate ligase(ADP-forming) | H(+) + ADP + phosphate + UDP-N-acetylmuramoyl-L-alanyl-D-glutamate(4-) <=> UDP-N-acetylmuramoyl-L-alaninate(3-) + ATP + D-glutamate | intracellular | 6.3.2.9 | VV0612 or MetaCyc_GJ9W_632_MONOMER | -
UDP-N-acetylmuramate:L-alanine ligase (ADP-forming) | H(+) + UDP-N-acetylmuramoyl-L-alaninate(3-) + ADP + phosphate <=> ATP + L-alanine zwitterion + UDP-N-acetyl-alpha-D-muramate | intracellular | 6.3.2.8 | VV0615 or MetaCyc_GJ9W_453_MONOMER or MetaCyc_GJ9W_635_MONOMER | -
UDP-N-acetylmuramate:NADP+ oxidoreductase | H(+) + NADH(2-) + UDP-N-acetyl-3-O-(1-carboxylatovinyl)-alpha-D-glucosamine <=> UDP-N-acetyl-alpha-D-muramate + NAD(+) | intracellular | 1.1.1.158 | VV3170 | -
UDP-N-acetylmuramate:NADP+ oxidoreductase | H(+) + UDP-N-acetyl-3-O-(1-carboxylatovinyl)-alpha-D-glucosamine + NADPH <=> NADP(+) + UDP-N-acetyl-alpha-D-muramate | intracellular | 1.1.1.158 | VV3170 or MetaCyc_GJ9W_3283_MONOMER | -
undecaprenyl-diphosphate phosphohydrolase | H2O + Undecaprenyl diphosphate <=> H(+) + ditrans,octacis-undecaprenyl phosphate + phosphate | intracellular | 3.6.1.27 | VV0570 or MetaCyc_GJ9W_589_MONOMER | -
UDPMurAc(oyl-L-Ala-D-gamma-Glu-L-Lys-D-Ala-D-Ala):undecaprenyl-phosphate phospho-N-acetylmuramoyl-pentapeptide-transferase | undecaprenyldiphosphonato-N-acetylmuramoyl-L-alanyl-D-gamma-glutamyl-L-lysyl-D-alanyl-D-alanine + UMP(2-) <=> UDP-N-acetyl-alpha-D-muramoyl-L-alanyl-gamma-D-glutamyl-L-lysyl-D-alanyl-D-alanine + ditrans,octacis-undecaprenyl phosphate | intracellular | 2.7.8.13 | VV0611 | -
UDP-N-acetylmuramoyl-L-alanyl-gamma-D-glutamyl-meso-2,6-diaminopimeloyl-D-alanyl-D-alanine:undecaprenyl-phosphate phospho-N-acetylmuramoyl-pentapeptide-transferase | UDP-N-acetylmuramoyl-L-alanyl-D-glutamyl-6-carboxy-L-lysyl-D-alanyl-D-alanine + ditrans,octacis-undecaprenyl phosphate <=> N-acetylmuramoyl-L-alanyl-D-glutamyl-meso-2,6-diaminopimelyl-D-alanyl-D-alanine-diphosphoundecaprenol + UMP(2-) | intracellular | 2.7.8.13 | VV0611 or MetaCyc_GJ9W_631_MONOMER | -
UDP-N-acetyl-D-glucosamine:undecaprenyl-diphospho-N-acetylmuramoyl-L-alanyl-gamma-D-glutamyl-meso-2,6-diaminopimeloyl-D-alanyl-D-alanine 4-beta-N-acetylglucosaminlytransferase | H(+) + N-acetylmuramoyl-L-alanyl-D-glutamyl-meso-2,6-diaminopimelyl-D-alanyl-D-alanine-diphosphoundecaprenyl-N-acetylglucosamine + UDP <=> N-acetylmuramoyl-L-alanyl-D-glutamyl-meso-2,6-diaminopimelyl-D-alanyl-D-alanine-diphosphoundecaprenol + UDP-N-acetyl-alpha-D-glucosamine(2-) | intracellular | 2.4.1.227 | VV0614 or MetaCyc_GJ9W_634_MONOMER | -
Phosphoenolpyruvate:UDP-N-acetyl-D-glucosamine 1-carboxyvinyl-transferase | UDP-N-acetyl-alpha-D-glucosamine(2-) + phosphoenolpyruvate <=> UDP-N-acetyl-3-O-(1-carboxylatovinyl)-alpha-D-glucosamine + phosphate | intracellular | 2.5.1.7 | VV0461 or MetaCyc_GJ9W_479_MONOMER | -
UDP-N-acetyl-D-glucosamine:N-acetyl-alpha-D-muramyl(oyl-L-Ala-gamma-D-Glu-L-Lys-D-Ala-D-Ala)-diphosphoundecaprenol 4-beta-N-acetylglucosaminlytransferase | H(+) + undecaprenyldiphosphonato-N-acetyl-(N-acetylglucosaminyl)muramoyl-L-alanyl-gamma-D-glutamyl-L-lysyl-D-alanyl-D-alanine + UDP <=> undecaprenyldiphosphonato-N-acetylmuramoyl-L-alanyl-D-gamma-glutamyl-L-lysyl-D-alanyl-D-alanine + UDP-N-acetyl-alpha-D-glucosamine(2-) | intracellular | 2.4.1.227 | VV0614 or MetaCyc_GJ9W_634_MONOMER | -